Alanine, aspartate and glutamate metabolism in Pseudoalteromonas haloplanktis (strain TAC 125)
Subsystem of Path2Models BMID000000141809, a genome-scale metabolic model of Pseudoalteromonas haloplanktis (strain TAC 125). It holds 28 reactions and 58 genes.
The model assigns no subsystems; reactions are grouped by the KEGG pathway of their KEGG reaction, so a group may be only a fragment of its pathway. Arrows are two-way because the pipeline did not curate directions.

reaction | equation | compartment | EC | gene rule | PMID
5-phosphoribosylamine:diphosphate phospho-alpha-D-ribosyltransferase (glutamate-amidating) | H2O + L-glutamine zwitterion + 5-phosphoribosyl diphosphate ⇌ diphosphate(3-) + 5-phosphonato-D-ribosylaminium(1-) + L-glutamate | intracellular | 2.4.2.14 | PSHAa2070 or MetaCyc_GJIU_938_MONOMER or MetaCyc_GJIU_2127_MONOMER | -
hydrogen-carbonate:L-glutamine amido-ligase (ADP-forming, carbamate-phosphorylating) | H2O + 2 ATP + L-glutamine zwitterion + bicarbonate ⇌ 2 H(+) + carbamoyl phosphate(2-) + 2 ADP + L-glutamate + phosphate | intracellular | 6.3.5.5 | PSHAa1228 or PSHAa1229 or MetaCyc_GJIU_1262_MONOMER or MetaCyc_GJIU_1263_MONOMER | -
carbamoyl-phosphate:L-aspartate carbamoyltransferase | H(+) + N-carbamoyl-L-aspartate(2-) + phosphate ⇌ carbamoyl phosphate(2-) + L-aspartate(1-) | intracellular | 2.1.3.2 | PSHAa2254 or MetaCyc_GJIU_2311_MONOMER | -
IMP:L-aspartate ligase (GDP-forming) | H(+) + IMP(2-) + L-aspartate(1-) + GTP ⇌ 2 H(+) + GDP(2-) + N(6)-(1,2-dicarboxylatoethyl)-AMP(4-) + phosphate | intracellular | 6.3.4.4 | PSHAa0275 or PSHAa1943 or MetaCyc_GJIU_279_MONOMER or MetaCyc_GJIU_1992_MONOMER | -
N6-(1,2-dicarboxyethyl)AMP AMP-lyase (fumarate-forming) | AMP + fumarate(2-) ⇌ N(6)-(1,2-dicarboxylatoethyl)-AMP(4-) | intracellular | 4.3.2.2 | PSHAa1692 or MetaCyc_GJIU_1727_MONOMER | -
L-aspartate:ammonia ligase (AMP-forming) | H(+) + diphosphate(3-) + AMP + L-asparagine zwitterion ⇌ NH4(+) + ATP + L-aspartate(1-) | intracellular | 6.3.1.1, 6.3.5.4 | PSHAa2796 or PSHAa1408 or PSHAa1440 or MetaCyc_GJIU_1475_MONOMER or MetaCyc_GJIU_2848_MONOMER | -
L-aspartate:L-glutamine amido-ligase (AMP-forming) | H2O + ATP + L-glutamine zwitterion + L-aspartate(1-) ⇌ H(+) + diphosphate(3-) + AMP + L-asparagine zwitterion + L-glutamate | intracellular | 6.3.5.4 | PSHAa1440 or PSHAa1408 or PSHAa2796 or PSHAb0127 or PSHAb0128 or MetaCyc_GJIU_1475_MONOMER | -
L-Asparagine amidohydrolase | NH4(+) + L-aspartate(1-) ⇌ L-asparagine zwitterion + H2O | intracellular | 3.5.1.1, 3.5.1.38, 3.5.5.4 | PSHAa1408 or PSHAa1440 or PSHAa2796 or MetaCyc_GJIU_1176_MONOMER or MetaCyc_GJIU_1442_MONOMER | -
L-Aspartate:2-oxoglutarate aminotransferase | oxaloacetate + L-glutamate ⇌ 2-oxoglutarate + L-aspartate(1-) | intracellular | 2.6.1.1 | PSHAa0956 or PSHAa1323 or MetaCyc_GJIU_1357_MONOMER | -
L-Alanine:2-oxoglutarate aminotransferase | pyruvate + L-glutamate ⇌ 2-oxoglutarate + L-alanine zwitterion | intracellular | 2.6.1.2 | PSHAa1323 or PSHAa1718 or PSHAa0956 or MetaCyc_GJIU_1357_MONOMER | -
L-Glutamate:NADP+ oxidoreductase (transaminating) | H(+) + 2-oxoglutarate + L-glutamine zwitterion + NADPH ⇌ NADP(+) + 2 L-glutamate | intracellular | 1.4.1.13 | PSHAb0127 or PSHAb0128 or PSHAa0956 or PSHAa1392 or PSHAa1670 or PSHAa1440 or MetaCyc_GJIU_3198_MONOMER or MetaCyc_GJIU_3199_MONOMER or MetaCyc_GJIU_2975_MONOMER | -
L-glutamate:NAD+ oxidoreductase (transaminating) | H(+) + NADH(2-) + 2-oxoglutarate + L-glutamine zwitterion ⇌ NAD(+) + 2 L-glutamate | intracellular | 1.4.1.14 | PSHAb0127 or PSHAb0128 or PSHAa0956 or PSHAa1392 or PSHAa1670 or PSHAa1440 | -
L-glutamate:NAD+ oxidoreductase (deaminating) | H2O + NAD(+) + L-glutamate ⇌ H(+) + NADH(2-) + NH4(+) + 2-oxoglutarate | intracellular | 1.4.1.2, 1.4.1.3, 1.4.1.4 | PSHAa1670 or PSHAa1392 or PSHAa0956 or PSHAb0127 or PSHAb0128 or MetaCyc_GJIU_1703_MONOMER | -
L-Glutamate:NADP+ oxidoreductase (deaminating) | H2O + NADP(+) + L-glutamate ⇌ H(+) + NH4(+) + 2-oxoglutarate + NADPH | intracellular | 1.4.1.13, 1.4.1.2, 1.4.1.3, 1.4.1.4 | PSHAa1392 or PSHAa0956 or PSHAa1670 or PSHAb0127 or PSHAb0128 or MetaCyc_GJIU_3198_MONOMER or MetaCyc_GJIU_3199_MONOMER or MetaCyc_GJIU_1426_MONOMER or MetaCyc_GJIU_2975_MONOMER | -
L-Aspartic acid:oxygen oxidoreductase (deaminating) | H2O + dioxygen + L-aspartate(1-) ⇌ NH4(+) + hydrogen peroxide + oxaloacetate | intracellular | 1.4.3.15, 1.4.3.16, 1.4.3.2 | PSHAa0725 | -
L-Alanine:NAD+ oxidoreductase (deaminating) | H2O + L-alanine zwitterion + NAD(+) ⇌ H(+) + NADH(2-) + NH4(+) + pyruvate | intracellular | 1.4.1.1 | PSHAa1718 or PSHAa1323 or MetaCyc_GJIU_1752_MONOMER | -
Succinate-semialdehyde:NAD+ oxidoreductase | 2 H(+) + NADH(2-) + succinate(2-) ⇌ 4-oxobutanoate + H2O + NAD(+) | intracellular | 1.2.1.16, 1.2.1.24 | PSHAa1590 or PSHAa2402 or PSHAa2665 | -
(S)-1-pyrroline-5-carboxylate:NAD+ oxidoreductase | 2 H2O + (S)-1-pyrroline-5-carboxylate + NAD(+) ⇌ H(+) + NADH(2-) + L-glutamate | intracellular | 1.5.1.-, 1.5.1.12 | PSHAa2264 | -
L-glutamate 1-carboxy-lyase (4-aminobutanoate-forming) | H(+) + L-glutamate ⇌ CO(2) + 4-aminobutanoate | intracellular | 4.1.1.15, 4.1.1.19 | PSHAa2293 | -
L-Glutamate:ammonia ligase (ADP-forming) | H(+) + L-glutamine zwitterion + ADP + phosphate ⇌ NH4(+) + ATP + L-glutamate | intracellular | 6.3.1.2 | PSHAa0166 or PSHAa2335 or MetaCyc_GJIU_169_MONOMER | -
L-Glutamine amidohydrolase | H2O + L-glutamine zwitterion ⇌ NH4(+) + L-glutamate | intracellular | 1.4.1.13, 1.4.7.1, 3.5.1.2, 3.5.1.38, 4.3.3.6, 6.3.5.4, 6.3.5.5 | PSHAa2335 or PSHAa0166 or MetaCyc_GJIU_3198_MONOMER or MetaCyc_GJIU_3199_MONOMER or MetaCyc_GJIU_1262_MONOMER or MetaCyc_GJIU_1263_MONOMER or MetaCyc_GJIU_1475_MONOMER or MetaCyc_GJIU_2392_MONOMER or MetaCyc_GJIU_2975_MONOMER | -
(S)-1-pyrroline-5-carboxylate:NADP+ oxidoreductase | 2 H2O + (S)-1-pyrroline-5-carboxylate + NADP(+) ⇌ H(+) + NADPH + L-glutamate | intracellular | 1.5.1.12 | PSHAa2264 or MetaCyc_GJIU_2321_MONOMER | -
L-glutamine:D-fructose-6-phosphate isomerase (deaminating) | L-glutamine zwitterion + beta-D-fructofuranose 6-phosphate(2-) ⇌ 2-ammonio-2-deoxy-D-glucopyranose 6-phosphate(1-) + L-glutamate | intracellular | 2.6.1.16 | PSHAa2994 or PSHAb0148 or PSHAb0168 or MetaCyc_GJIU_3045_MONOMER | -
Succinate-semialdehyde:NADP+ oxidoreductase | 2 H(+) + succinate(2-) + NADPH ⇌ 4-oxobutanoate + H2O + NADP(+) | intracellular | 1.2.1.16, 1.2.1.79 | PSHAa1590 or PSHAa2402 or PSHAa2665 or MetaCyc_GJIU_1623_MONOMER or MetaCyc_GJIU_2456_MONOMER or MetaCyc_GJIU_2720_MONOMER | -
L-Alanine:glyoxylate aminotransferase | pyruvate + glycine ⇌ L-alanine zwitterion + glyoxylate | intracellular | 2.6.1.44 | PSHAa1323 or PSHAa1718 | -
L-alanine:oxaloacetate aminotransferase | pyruvate + L-aspartate(1-) ⇌ L-alanine zwitterion + oxaloacetate | intracellular | 2.6.1.12 | PSHAa1323 or PSHAa1718 | -
L-Citrulline:L-aspartate ligase (AMP-forming) | H(+) + diphosphate(3-) + AMP + (N(omega)-L-arginino)succinate(1-) ⇌ L-citrulline zwitterion + ATP + L-aspartate(1-) | intracellular | 6.3.4.5 | PSHAa2288 or MetaCyc_GJIU_2345_MONOMER | -
2-(Nomega-L-arginino)succinate arginine-lyase (fumarate-forming) | L-argininium(1+) + fumarate(2-) ⇌ (N(omega)-L-arginino)succinate(1-) | intracellular | 4.3.2.1 | PSHAa2287 or MetaCyc_GJIU_2344_MONOMER | -